# Peptidoglycan biosynthesis - Streptococcus suis GZ1 (serotype 2)
KEGG pathway ssw00550
Organism: Streptococcus suis GZ1 (serotype 2) (Prokaryotes > Bacteria > Bacilli > Streptococcus)
Projected from a reference pathway through KEGG orthologs, so not all of it need apply to this organism.
Class: Metabolism > Glycan biosynthesis and metabolism

Peptidoglycan is a macromolecule made of long aminosugar strands cross-linked by short peptides. It forms the cell wall in bacteria surrounding the cytoplasmic membrane. The glycan strands are typically comprised of repeating N-acetylglucosamine (GlcNAc) and N-acetylmuramic acid (MurNAc) disaccharides. Each MurNAc is linked to a peptide of three to five amino acid residues. Disaccharide subunits are first assembled on the cytoplasmic side of the bacterial membrane on a polyisoprenoid anchor (lipid I and II). Polymerization of disaccharide subunits by transglycosylases and cross-linking of glycan strands by transpeptidases occur on the other side of the membrane. Bacterial cell wall biosynthesis inhibitors form a major class of antibiotics.

[Reactions]
  UDP-N-acetyl-alpha-D-glucosamine => UDP-N-acetyl-3-(1-carboxyvinyl)-D-glucosamine. Phosphoenolpyruvate + UDP-N-acetyl-alpha-D-glucosamine <=> UDP-N-acetyl-3-(1-carboxyvinyl)-D-glucosamine + Orthophosphate (R00660, EC 2.5.1.7). Catalysed by UDP-N-acetylglucosamine 1-carboxyvinyltransferase: SSGZ1_1028, SSGZ1_1451.
  UDP-N-acetyl-3-(1-carboxyvinyl)-D-glucosamine => UDP-N-acetylmuramate. UDP-N-acetylmuramate + NAD+ <=> UDP-N-acetyl-3-(1-carboxyvinyl)-D-glucosamine + NADH + H+ (R03191, EC 1.3.1.98). Catalysed by UDP-N-acetylmuramate dehydrogenase: SSGZ1_0787.
  UDP-N-acetylmuramate => UDP-N-acetylmuramoyl-L-alanine. ATP + UDP-N-acetylmuramate + L-Alanine <=> ADP + Orthophosphate + UDP-N-acetylmuramoyl-L-alanine (R03193, EC 6.3.2.8). Catalysed by UDP-N-acetylmuramate--alanine ligase: SSGZ1_1549.
  UDP-N-acetylmuramoyl-L-alanine => UDP-N-acetylmuramoyl-L-alanyl-D-glutamate. ATP + UDP-N-acetylmuramoyl-L-alanine + D-Glutamate <=> ADP + Orthophosphate + UDP-N-acetylmuramoyl-L-alanyl-D-glutamate (R02783, EC 6.3.2.9). Catalysed by UDP-N-acetylmuramoylalanine--D-glutamate ligase: SSGZ1_0426.
  UDP-N-acetylmuramoyl-L-alanyl-D-glutamate => UDP-N-acetylmuramoyl-L-alanyl-gamma-D-glutamyl-L-lysine. ATP + UDP-N-acetylmuramoyl-L-alanyl-D-glutamate + L-Lysine <=> ADP + Orthophosphate + UDP-N-acetylmuramoyl-L-alanyl-gamma-D-glutamyl-L-lysine (R02786, EC 6.3.2.7). Catalysed by UDP-N-acetylmuramoyl-L-alanyl-D-glutamate-L-lysine ligase: SSGZ1_0642.
  UDPMurNAc(oyl-L-Ala-D-gamma-Glu-L-Lys-D-Ala-D-Ala) + di-trans,poly-cis-Undecaprenyl phosphate => MurAc(oyl-L-Ala-D-gamma-Glu-L-Lys-D-Ala-D-Ala)-diphospho-undecaprenol. UDPMurNAc(oyl-L-Ala-D-gamma-Glu-L-Lys-D-Ala-D-Ala) + di-trans,poly-cis-Undecaprenyl phosphate <=> UMP + MurAc(oyl-L-Ala-D-gamma-Glu-L-Lys-D-Ala-D-Ala)-diphospho-undecaprenol (R05629, EC 2.7.8.13). Catalysed by phospho-N-acetylmuramoyl-pentapeptide-transferase: SSGZ1_1568.
  MurAc(oyl-L-Ala-D-gamma-Glu-L-Lys-D-Ala-D-Ala)-diphospho-undecaprenol => Undecaprenyl-diphospho-N-acetylmuramoyl-(N-acetylglucosamine)-L-alanyl-gamma-D-glutamyl-L-lysyl-D-alanyl-D-alanine. MurAc(oyl-L-Ala-D-gamma-Glu-L-Lys-D-Ala-D-Ala)-diphospho-undecaprenol + UDP-N-acetyl-alpha-D-glucosamine <=> Undecaprenyl-diphospho-N-acetylmuramoyl-(N-acetylglucosamine)-L-alanyl-gamma-D-glutamyl-L-lysyl-D-alanyl-D-alanine + UDP (R05662, EC 2.4.1.227). Catalysed by UDP-N-acetylglucosamine--N-acetylmuramyl-(pentapeptide) pyrophosphoryl-undecaprenol N-acetylglucosamine transferase: SSGZ1_0427.
  Undecaprenyl-diphospho-N-acetylmuramoyl-(N-acetylglucosamine)-L-alanyl-gamma-D-glutamyl-L-lysyl-D-alanyl-D-alanine => Undecaprenyl-diphospho-N-acetylmuramoyl-(N-acetylglucosamine)-L-alanyl-D-isoglutaminyl-L-lysyl-D-alanyl-D-alanine. ATP + Undecaprenyl-diphospho-N-acetylmuramoyl-(N-acetylglucosamine)-L-alanyl-gamma-D-glutamyl-L-lysyl-D-alanyl-D-alanine + Ammonia <=> ADP + Orthophosphate + Undecaprenyl-diphospho-N-acetylmuramoyl-(N-acetylglucosamine)-L-alanyl-D-isoglutaminyl-L-lysyl-D-alanyl-D-alanine (R05030, EC 6.3.5.13). Catalysed by lipid II isoglutaminyl synthase (glutamine-hydrolysing): SSGZ1_1309; lipid II isoglutaminyl synthase (glutamine-hydrolysing): SSGZ1_1308.
  UDP-N-acetylmuramoyl-L-alanyl-D-glutamyl-6-carboxy-L-lysyl-D-alanyl-D-alanine + di-trans,poly-cis-Undecaprenyl phosphate => Undecaprenyl-diphospho-N-acetylmuramoyl-L-alanyl-D-glutamyl-meso-2,6-diaminopimeloyl-D-alanyl-D-alanine. UDP-N-acetylmuramoyl-L-alanyl-D-glutamyl-6-carboxy-L-lysyl-D-alanyl-D-alanine + di-trans,poly-cis-Undecaprenyl phosphate <=> UMP + Undecaprenyl-diphospho-N-acetylmuramoyl-L-alanyl-D-glutamyl-meso-2,6-diaminopimeloyl-D-alanyl-D-alanine (R05630, EC 2.7.8.13). Catalysed by phospho-N-acetylmuramoyl-pentapeptide-transferase: SSGZ1_1568.
  Undecaprenyl-diphospho-N-acetylmuramoyl-L-alanyl-D-glutamyl-meso-2,6-diaminopimeloyl-D-alanyl-D-alanine => Undecaprenyl-diphospho-N-acetylmuramoyl-(N-acetylglucosamine)-L-alanyl-D-glutamyl-meso-2,6-diaminopimeloyl-D-alanyl-D-alanine. Undecaprenyl-diphospho-N-acetylmuramoyl-L-alanyl-D-glutamyl-meso-2,6-diaminopimeloyl-D-alanyl-D-alanine + UDP-N-acetyl-alpha-D-glucosamine <=> Undecaprenyl-diphospho-N-acetylmuramoyl-(N-acetylglucosamine)-L-alanyl-D-glutamyl-meso-2,6-diaminopimeloyl-D-alanyl-D-alanine + UDP (R05032, EC 2.4.1.227). Catalysed by UDP-N-acetylglucosamine--N-acetylmuramyl-(pentapeptide) pyrophosphoryl-undecaprenol N-acetylglucosamine transferase: SSGZ1_0427.
  UDP-N-acetyl-3-(1-carboxyvinyl)-D-glucosamine => UDP-N-acetylmuramate. UDP-N-acetylmuramate + NADP+ <=> UDP-N-acetyl-3-(1-carboxyvinyl)-D-glucosamine + NADPH + H+ (R03192, EC 1.3.1.98). Catalysed by UDP-N-acetylmuramate dehydrogenase: SSGZ1_0787.
  D-Alanine <=> D-Alanyl-D-alanine. ATP + 2 D-Alanine <=> ADP + Orthophosphate + D-Alanyl-D-alanine (R01150, EC 6.3.2.4). Catalysed by D-alanine-D-alanine ligase: SSGZ1_1200.
  di-trans,poly-cis-Undecaprenol => di-trans,poly-cis-Undecaprenyl phosphate. ATP + di-trans,poly-cis-Undecaprenol <=> ADP + di-trans,poly-cis-Undecaprenyl phosphate (R05626, EC 2.7.1.66). Catalysed by undecaprenol kinase: SSGZ1_1241.
  trans,trans-Farnesyl diphosphate => di-trans,poly-cis-Undecaprenyl diphosphate. trans,trans-Farnesyl diphosphate + 8 Isopentenyl diphosphate <=> di-trans,poly-cis-Undecaprenyl diphosphate + 8 Diphosphate (R06447, EC 2.5.1.31). Catalysed by undecaprenyl diphosphate synthase: SSGZ1_1778.
  di-trans,poly-cis-Undecaprenyl diphosphate => di-trans,poly-cis-Undecaprenyl phosphate. di-trans,poly-cis-Undecaprenyl diphosphate + H2O <=> di-trans,poly-cis-Undecaprenyl phosphate + Orthophosphate (R05627, EC 3.6.1.27). Catalysed by undecaprenyl-diphosphatase: SSGZ1_1694.

[Other genes on the map]
  SSGZ1_0114: Glycosyl transferase, family 51:Penicillin-binding protein, transpeptidase [K03693]
  SSGZ1_0366: Glycosyl transferase, family 51 [K05366; EC 2.4.99.28, 3.4.16.4]
  SSGZ1_0517: Cell cycle protein [K03588; EC 2.4.99.28]
  SSGZ1_0735: D-alanyl-D-alanine carboxypeptidase [K07260; EC 3.4.17.14]
  SSGZ1_1202: Penicillin-binding protein, transpeptidase [K00687]
  SSGZ1_1347: rod shape-determining protein RodA, putative [K05837; EC 2.4.99.28]
  SSGZ1_1569: Peptidoglycan glycosyltransferase [K12556]
  SSGZ1_1685: Serine-type D-Ala-D-Ala carboxypeptidase [K07258; EC 3.4.16.4]
  SSGZ1_1801: penicillin-binding protein 2A [K12555; EC 2.4.99.28, 3.4.16.4]

[Compounds on the reference map, across all species]
UDP-N-acetyl-alpha-D-glucosamine; D-Alanine; trans,trans-Farnesyl diphosphate; UDP-N-acetylmuramoyl-L-alanyl-D-glutamate; D-Alanyl-D-alanine; UDP-N-acetylmuramate; UDP-N-acetylmuramoyl-L-alanine; di-trans,poly-cis-Undecaprenyl diphosphate; UDP-N-acetyl-3-(1-carboxyvinyl)-D-glucosamine; UDPMurNAc(oyl-L-Ala-D-gamma-Glu-L-Lys-D-Ala-D-Ala); MurAc(oyl-L-Ala-D-gamma-Glu-L-Lys-D-Ala-D-Ala)-diphospho-undecaprenol; UDP-N-acetylmuramoyl-L-alanyl-gamma-D-glutamyl-meso-2,6-diaminopimelate; UDP-N-acetylmuramoyl-L-alanyl-D-glutamyl-6-carboxy-L-lysyl-D-alanyl-D-alanine; UDP-N-acetylmuramoyl-L-alanyl-gamma-D-glutamyl-L-lysine; Undecaprenyl-diphospho-N-acetylmuramoyl-(N-acetylglucosamine)-L-alanyl-gamma-D-glutamyl-L-lysyl-D-alanyl-D-alanine; Undecaprenyl-diphospho-N-acetylmuramoyl-(N-acetylglucosamine)-L-alanyl-D-isoglutaminyl-L-lysyl-D-alanyl-D-alanine; Undecaprenyl-diphospho-N-acetylmuramoyl-(N-acetylglucosamine)-L-alanyl-D-isoglutaminyl-L-lysyl-(glycyl)5-D-alanyl-D-alanine; Crosslinked peptidoglycan; Undecaprenyl-diphospho-N-acetylmuramoyl-L-alanyl-D-glutamyl-meso-2,6-diaminopimeloyl-D-alanyl-D-alanine; Undecaprenyl-diphospho-N-acetylmuramoyl-(N-acetylglucosamine)-L-alanyl-D-glutamyl-meso-2,6-diaminopimeloyl-D-alanyl-D-alanine; Undecaprenyl-diphospho-N-acetylmuramoyl-(N-acetylglucosamine)-L-alanyl-D-isoglutaminyl-L-lysyl-(glycyl)-D-alanyl-D-alanine; Undecaprenyl-diphospho-N-acetylmuramoyl-(N-acetylglucosamine)-L-alanyl-D-isoglutaminyl-L-lysyl-(glycyl)3-D-alanyl-D-alanine; Undecaprenyl-diphospho-N-acetylmuramoyl-(N-acetylglucosamine)-L-alanyl-gamma-D-glutamyl-L-lysyl-(L-alanyl-L-alanyl)-D-alanyl-D-alanine; Undecaprenyl-diphospho-N-acetylmuramoyl-(N-acetylglucosamine)-L-alanyl-gamma-D-glutamyl-L-lysyl-(L-alanyl)-D-alanyl-D-alanine; di-trans,poly-cis-Undecaprenyl phosphate; di-trans,poly-cis-Undecaprenol; UDP-N-acetyl-alpha-D-muramoyl-L-alanyl-L-glutamate

[Related pathways]
  D-Amino acid metabolism; Amino sugar and nucleotide sugar metabolism; Terpenoid backbone biosynthesis
